One subsystem of pseudomodel (karthik1290/Metrec), a genome-scale metabolic model of Pseudomonas aeruginosa PAO1: 3 reactions and 2 genes.

1. Putrescine Transaminase, EC 2.6.1.29, 2.6.1.82
   2-Oxoglutarate + Putrescine => L-Glutamate + 4-Aminobutanal  (cytoplasm or cytosol)
   Genes: spuC [PA0299]

2. 4-aminobutanoate cyclization reaction
   4-Aminobutanal => H2O + H+ + 1-pyrroline  (cytoplasm or cytosol)

3. 1-pyrroline dehydrogenase
   2 H2O + NAD+ + 1-pyrroline => H+ + NADH + 4-Aminobutanoate  (cytoplasm or cytosol)
   Genes: betB [PA5373]

Genes: betB, spuC

Subsystem: arginine catabolism